bin30.fa_assembly.RAST.mdl (vicru93/Community-scale-metabolic-modelling-in-AD): Purine metabolism
Organism: an organism or community that the file does not name
21 reactions and 9 genes.
The model file names no subsystems; reactions are grouped by the subsystem or pathway that their identifiers have in BiGG, VMH, KEGG or MetaCyc, so a group may be only a fragment of its pathway.

1. ATP:AMP phosphotransferase, EC 2.7.4.3
   ATP + AMP + H+ <-> 2 ADP  (cytosol)
   Genes: bin30.fa_assembly.RAST.CDS.562 and bin30.fa_assembly.RAST.CDS.562_mRNA

2. 2'-Deoxyguanosine 5'-triphosphate:oxydized-thioredoxin 2'-oxidoreductase, EC 1.17.4.2
   GTP + trdrd -> H2O + dGTP + trdox  (cytosol)
   Genes: bin30.fa_assembly.RAST.CDS.362_mRNA and bin30.fa_assembly.RAST.CDS.362

3. dGTP:pyruvate 2-O-phosphotransferase, EC 2.7.1.40
   Pyruvate + dGTP <-> Phosphoenolpyruvate + H+ + dGDP  (cytosol)
   Genes: bin30.fa_assembly.RAST.CDS.121 and bin30.fa_assembly.RAST.CDS.121_mRNA

4. dATP:pyruvate 2-O-phosphotransferase, EC 2.7.1.40
   Pyruvate + dATP <-> Phosphoenolpyruvate + H+ + dADP  (cytosol)
   Genes: bin30.fa_assembly.RAST.CDS.121 and bin30.fa_assembly.RAST.CDS.121_mRNA

5. ATP:dAMP phosphotransferase, EC 2.7.4.11, 2.7.4.3
   ATP + H+ + dAMP <-> ADP + dADP  (cytosol)
   Genes: bin30.fa_assembly.RAST.CDS.562 and bin30.fa_assembly.RAST.CDS.562_mRNA

6. ATP:dADP phosphotransferase, EC 2.7.4.6
   ATP + dADP <-> ADP + dATP  (cytosol)
   Genes: bin30.fa_assembly.RAST.CDS.655 and bin30.fa_assembly.RAST.CDS.655_mRNA

7. ATP:dGDP phosphotransferase, EC 2.7.4.6
   ATP + dGDP <-> ADP + dGTP  (cytosol)
   Genes: bin30.fa_assembly.RAST.CDS.655 and bin30.fa_assembly.RAST.CDS.655_mRNA

8. ATP:GDP phosphotransferase, EC 2.7.4.6
   ATP + GDP <-> ADP + GTP  (cytosol)
   Genes: bin30.fa_assembly.RAST.CDS.655 and bin30.fa_assembly.RAST.CDS.655_mRNA

9. ATP:IDP phosphotransferase, EC 2.7.4.6
   ATP + IDP <-> ADP + ITP  (cytosol)
   Genes: bin30.fa_assembly.RAST.CDS.655 and bin30.fa_assembly.RAST.CDS.655_mRNA

10. GTP:pyruvate 2-O-phosphotransferase, EC 2.7.1.40
   Pyruvate + GTP -> GDP + Phosphoenolpyruvate + H+  (cytosol)
   Genes: bin30.fa_assembly.RAST.CDS.121 and bin30.fa_assembly.RAST.CDS.121_mRNA

11. 2'-Deoxyguanosine 5'-diphosphate:oxidized-thioredoxin 2'-oxidoreductase, EC 1.17.4.1
   GDP + trdrd -> H2O + dGDP + trdox  (cytosol)
   Genes: bin30.fa_assembly.RAST.CDS.247

12. ATP:dIDP phosphotransferase, EC 2.7.4.6
   ATP + dIDP <-> ADP + dITP  (cytosol)
   Genes: bin30.fa_assembly.RAST.CDS.655 and bin30.fa_assembly.RAST.CDS.655_mRNA

13. 2'-Deoxyadenosine 5'-triphosphate:oxydized-thioredoxin 2'-oxidoreductase, EC 1.17.4.2
   ATP + trdrd -> H2O + dATP + trdox  (cytosol)
   Genes: bin30.fa_assembly.RAST.CDS.362_mRNA and bin30.fa_assembly.RAST.CDS.362

14. rxn04457
   5-Hydroxy-2-oxo-4-ureido-2,5-dihydro-1H-imidazole-5-carboxylate -> CO2 + (R)-Allantoin  (cytosol)

15. ATP hydrolysis, EC 3.6.3.5, 3.6.3.6, 3.6.3.37, 3.6.3.49, 3.6.3.22, 3.6.1.15, 3.6.3.14, 3.6.3.31, 3.6.3.44, 3.6.3.46, 3.6.3.8, 3.6.3.54, 3.6.3.15, 3.6.3.7, 3.6.4.11, 3.6.3.24, 3.6.3.34, 3.6.3.27, 3.6.3.19, 3.6.3.52, 3.6.3.29, 3.6.4.1, 3.6.3.12, 3.6.3.20, 3.6.3.28, 3.6.3.35, 3.6.3.38, 3.6.3.30, 3.6.4.2, 3.6.3.47, 3.6.3.2, 3.6.3.48, 3.6.3.51, 3.6.3.1, 3.6.3.11, 3.6.4.6, 3.6.3.25, 3.6.1.8, 3.6.4.3, 3.6.1.3, 3.6.4.10, 3.6.3.3, 3.6.4.13, 3.6.3.23, 3.6.3.10, 3.6.4.7, 3.6.4.8, 3.6.3.16, 3.6.4.12, 3.6.3.18, 3.6.3.32, 3.6.3.43, 3.6.3.36, 3.6.3.21, 3.6.3.40, 3.6.3.41, 3.6.3.42, 3.6.3.55, 3.6.4.9, 3.6.3.4, 3.6.3.50, 3.6.3.33, 3.6.3.9, 3.6.1.5, 3.6.4.4, 3.6.3.17, 3.6.3.53, 3.6.3.26, 3.6.3.39, 3.6.4.5
   ATP + H2O -> ADP + Phosphate + H+  (cytosol)

16. AMP phosphoribohydrolase, EC 3.2.2.4
   H2O + AMP -> ribose-5-phosphate + Adenine  (cytosol)

17. Adenine aminohydrolase, EC 3.5.4.2
   Adenine + H2O + H+ -> NH3 + HYXN  (cytosol)

18. hypoxanthine:NAD+ oxidoreductase, EC 1.17.1.4
   HYXN + H2O + NAD -> XAN + NADH + H+  (cytosol)

19. 5-formaminoimidazole-4-carboxamide-1-beta-D-ribofuranosyl 5'-monophosphate synthetase, EC 6.3.4.-, 6.3.4.23
   ATP + Formate + AICAR -> ADP + Phosphate + FAICAR  (cytosol)

20. IMP 1,2-hydrolase (decyclizing), EC 2.1.2.3, 3.5.4.10
   FAICAR -> H2O + IMP  (cytosol)

21. Inosine 5'-monophosphate phosphohydrolase, EC 3.1.3.5, 3.1.3.99
   IMP + H2O -> Phosphate + Inosine  (cytosol)